Lysine metabolism in Homo sapiens
Subsystem of HBEC_with_HMPV_VBOF (MSBIDynamics/HMPV-Host-VBOF), a genome-scale metabolic model of Homo sapiens. It holds 12 reactions and 9 genes.
The model file names no subsystems; reactions are grouped by the subsystem or pathway that their identifiers have in BiGG, VMH, KEGG or MetaCyc, so a group may be only a fragment of its pathway.

1. 2-Oxoadipate:lipoamde 2-oxidoreductase(decarboxylating and acceptor-succinylating) (mitochondria) (2OXOADOXm), EC 1.2.1.52, 2.3.1.61, 1.8.1.4, 1.2.4.2
   2 Oxoadipate + Coenzyme A + Nicotinamide adenine dinucleotide → CO2 + Glutaryl-CoA mitochondria + Nicotinamide adenine dinucleotide - reduced  (mitochondria)
   Genes: (PDHX and DLD and DLST and OGDH) or (DLST and PDHX and DLD and OGDH)
   Rhea 30796, 30797; KEGG R01933; MetaNetX MNXR94818

2. AAPSAS (AADSACYCL), EC 1.4.1.18, 1.2.1.31
   H2O + H+ + 2,3,4,5-Tetrahydropyridine-2-carboxylate → L 2 Aminoadipate 6 semialdehyde  (cytosol)
   Rhea 25123, 25121; KEGG R02317; MetaNetX MNXR107438

3. L-aminoadipate-semialdehyde dehydrogenase (NADH) (AASAD3), EC 1.2.1.31
   L 2 Aminoadipate 6 semialdehyde + H2O + Nicotinamide adenine dinucleotide → L 2 Aminoadipate + 2 H+ + Nicotinamide adenine dinucleotide - reduced  (cytosol)
   Genes: ALDH7A1
   Rhea 12309, 12308; KEGG R03102; MetaNetX MNXR95158

4. L-2-aminoadipate shuttle (cytosol/mitochondria) (2AMADPTm)
   L 2 Aminoadipate [cytosol] + 2-Oxoglutarate [mitochondria] ⇌ L 2 Aminoadipate [mitochondria] + 2-Oxoglutarate [cytosol]
   Genes: SLC25A21
   MetaNetX MNXR94780

5. 2 aminoadipate transaminase (AATA), EC 2.6.1.39
   L 2 Aminoadipate + 2-Oxoglutarate → 2 Oxoadipate + L-Glutamate  (cytosol)
   Genes: AADAT or AADAT
   Rhea 12604, 12601; KEGG R01939; MetaNetX MNXR95160

6. L-lysine oxidase, peroxisomal (LYSOXp), EC 1.4.3.14
   H2O + L-Lysine + O2 → 6-Amino-2-oxohexanoate + Hydrogen peroxide + Ammonium  (peroxisome/glyoxysome)
   Rhea 14439, 14440; KEGG R00447; MetaNetX MNXR101262

7. PPD2CSPp
   6-Amino-2-oxohexanoate → Delta1-Piperideine-2-carboxylate + H2O  (peroxisome/glyoxysome)
   Rhea 31070, 31069; KEGG R04175; MetaNetX MNXR95853

8. Delta1-piperideine-2-carboxylate reductase, perixosomal (1PPDCRp), EC 1.5.1.1, 1.5.1.21
   Delta1-Piperideine-2-carboxylate + H+ + Nicotinamide adenine dinucleotide - reduced → L-pipecolic acid; piperidine-2-carboxylic acid + Nicotinamide adenine dinucleotide  (peroxisome/glyoxysome)
   Rhea 30808, 30807; KEGG R02201; MetaNetX MNXR94712

9. L-pipecolate oxidase, peroxisomal (LPCOXp), EC 1.5.3.7
   L-pipecolic acid; piperidine-2-carboxylic acid + O2 → Hydrogen peroxide + H+ + 2,3,4,5-Tetrahydropyridine-2-carboxylate  (peroxisome/glyoxysome)
   Genes: PIPOX
   Rhea 11992, 11994; KEGG R02204; MetaNetX MNXR107370

10. Saccharopine dehydrogenase (NADP, L-lysine forming), mitochondrial (SACCD3m), EC 1.5.1.8
   2-Oxoglutarate + H+ + L-Lysine + Nicotinamide adenine dinucleotide phosphate - reduced → H2O + Nicotinamide adenine dinucleotide phosphate + L Saccharopine  (mitochondria)
   Genes: AASS
   Rhea 19375, 19373; KEGG R00716; MetaNetX MNXR104238

11. Saccharopine dehydrogenase (NAD, L-glutamate forming), mitochondrial (SACCD4m), EC 1.5.1.9, 1.5.1.10
   H2O + Nicotinamide adenine dinucleotide phosphate + L Saccharopine → L 2 Aminoadipate 6 semialdehyde + L-Glutamate + H+ + Nicotinamide adenine dinucleotide phosphate - reduced  (mitochondria)
   Genes: AASS
   Rhea 10021, 10022; KEGG R02315; MetaNetX MNXR104236

12. L-aminoadipate-semialdehyde dehydrogenase (NADH), mitochondrial (AASAD3m), EC 1.2.1.31
   L 2 Aminoadipate 6 semialdehyde + H2O + Nicotinamide adenine dinucleotide → L 2 Aminoadipate + 2 H+ + Nicotinamide adenine dinucleotide - reduced  (mitochondria)
   Rhea 12309, 12308; KEGG R03102; MetaNetX MNXR95158